2_gapfilling_blastp (AuReMe/MeneVal): peptidoglycan biosynthesis IV (Enterococcus faecium)
Organism: an organism or community that the file does not name
5 reactions and 11 genes.

1. RXN-11350
   2 ditrans,octacis-undecaprenyldiphospho-N-acetyl-(N-acetylglucosaminyl)muramoyl-L-alanyl-γ-D-isoglutaminyl-N-(β-D-asparaginyl)-L-lysyl-D-alanyl-D-alanine => H+ + a peptidoglycan dimer (E. faeciums) + di-trans,octa-cis-undecaprenyl diphosphate  (cytosol)
   Genes: (c0183) or (c3968) or (c0102) or (c4166)

2. Penicillin-binding protein 6B precursor (RXN-11351)
   H+ + 2 a peptidoglycan dimer (E. faeciums) => a peptidoglycan tetramer with a D,D cross-link (Enterococcus faecium) + D-alanine  (cytosol)
   Genes: (c0722) or (c3939) or (c0924) or (c2452) or (c2538)

3. Phospho-N-acetylmuramoyl-pentapeptide- transferase (RXN-8975)
   UDP-N-acetyl-α-D-muramoyl-L-alanyl-γ-D-glutamyl-L-lysyl-D-alanyl-D-alanine + di-trans,octa-cis-undecaprenyl phosphate <=> undecaprenyl-diphospho-N-acetylmuramoyl-L-alanyl-γ-D-glutamyl-L-lysyl- D-alanyl-D-alanine + UMP  (cytosol)
   Genes: c0105

4. UDP-N-acetylglucosamine--N-acetylmuramyl- (Pentapeptide) pyrophosphoryl-undecaprenol N-acetylglucosamine transferase (RXN-8976)
   undecaprenyl-diphospho-N-acetylmuramoyl-L-alanyl-γ-D-glutamyl-L-lysyl- D-alanyl-D-alanine + UDP-N-acetyl-α-D-glucosamine => H+ + ditrans,octacis-undecaprenyldiphospho-N-acetyl-(N-acetyl-β-D-glucosaminyl)muramoyl-L-alanyl-γ-D-glutamyl-L-lysyl-D-alanyl-D-alanine + UDP  (cytosol)
   Genes: c0108

5. RXN-15521
   a peptidoglycan with (L-alanyl-γ-D-glutamyl-L-lysyl-D-alanyl-D-alanine) pentapeptide + ditrans,octacis-undecaprenyldiphospho-N-acetyl-(N-acetyl-β-D-glucosaminyl)muramoyl-L-alanyl-γ-D-glutamyl-L-lysyl-D-alanyl-D-alanine => di-trans,octa-cis-undecaprenyl diphosphate + a peptidoglycan with (L-alanyl-γ-D-glutamyl-L-lysyl-D-alanyl-D-alanine) pentapeptide  (cytosol)
   Genes: (c0183) or (c3968) or (c0102) or (c4166)

Genes: c0183, c3968, c0102, c4166, c0722, c3939, c0924, c2452, c2538, c0105, c0108